Tyrosine metabolism in Polaromonas sp. (strain JS666 / ATCC BAA-500)
Subsystem of Path2Models BMID000000141774, a genome-scale metabolic model of Polaromonas sp. (strain JS666 / ATCC BAA-500). It holds 20 reactions and 46 genes.
The model assigns no subsystems; reactions are grouped by the KEGG pathway of their KEGG reaction, so a group may be only a fragment of its pathway. Arrows are two-way because the pipeline did not curate directions.

1. Succinate-semialdehyde:NADP+ oxidoreductase, EC 1.2.1.16, 1.2.1.79
   2 H(+) + succinate(2-) + NADPH <=> 4-oxobutanoate + H2O + NADP(+)  (intracellular)
   Genes: Bpro_0062 or Bpro_0086 or Bpro_2917 or Bpro_5115 or MetaCyc_GHI4_530_MONOMER or MetaCyc_GHI4_783_MONOMER or MetaCyc_GHI4_3638_MONOMER

2. Succinate-semialdehyde:NAD+ oxidoreductase, EC 1.2.1.16, 1.2.1.24
   2 H(+) + NADH(2-) + succinate(2-) <=> 4-oxobutanoate + H2O + NAD(+)  (intracellular)
   Genes: Bpro_0062 or Bpro_0086 or Bpro_2917 or Bpro_5115

3. 3,4-dihydroxyphenylethyleneglycol:NAD+ oxidoreductase, EC 1.1.1.1
   3,4-dihydroxyphenylethyleneglycol + NAD(+) <=> H(+) + NADH(2-) + 3,4-dihydroxymandelaldehyde  (intracellular)
   Genes: Bpro_1201 or Bpro_3129 or Bpro_5563

4. 3,4-Dihydroxymandelaldehyde:NAD+ oxidoreductase, EC 1.2.1.3, 1.2.1.5
   H(+) + H(+) + NADH(2-) + 3,4-dihydroxymandelate <=> 3,4-dihydroxymandelaldehyde + H2O + NAD(+)  (intracellular)
   Genes: MetaCyc_GHI4_3011_MONOMER or MetaCyc_GHI4_5288_MONOMER

5. 3,4-Dihydroxyphenylacetaldehyde:NAD+ oxidoreductase, EC 1.2.1.29, 1.2.1.3, 1.2.1.5
   2 H(+) + NADH(2-) + (3,4-dihydroxyphenyl)acetate <=> 3,4-dihydroxyphenylacetaldehyde + H2O + NAD(+)  (intracellular)
   Genes: MetaCyc_GHI4_3011_MONOMER or MetaCyc_GHI4_5288_MONOMER

6. 3-Methoxy-4-hydroxyphenylglycolaldehyde:NAD+ oxidoreductase, EC 1.2.1.3, 1.2.1.5
   2 H(+) + NADH(2-) + vanillylmandelate <=> 3-methoxy-4-hydroxyphenylglycolaldehyde + H2O + NAD(+)  (intracellular)
   Genes: MetaCyc_GHI4_3011_MONOMER or MetaCyc_GHI4_5288_MONOMER

7. 4-hydroxy-2-oxo-heptandioate succinate semialdehyde-lyase (pyruvate-forming), EC 4.1.2.-, 4.1.2.n4
   4-oxobutanoate + pyruvate <=> 4-hydroxy-2-ketopimelate  (intracellular)
   Genes: Bpro_0970 or Bpro_1475 or Bpro_3577 or Bpro_4781

8. R04895, EC 4.2.1.-
   2-oxohept-3-enedioate + H2O <=> 4-hydroxy-2-ketopimelate  (intracellular)
   Genes: Bpro_1476

9. R04131, EC 4.2.1.-
   H2O + 2-Oxohept-3-enedioate <=> 4-hydroxy-2-ketopimelate  (intracellular)
   Genes: Bpro_1476

10. 3-Maleylpyruvate cis-trans-isomerase, EC 5.2.1.2, 5.2.1.4
   3-maleylpyruvate <=> 3-fumarylpyruvate  (intracellular)
   Genes: Bpro_0991

11. 3-fumarylpyruvate fumarylhydrolase, EC 3.7.1.-, 3.7.1.20, 3.7.1.5
   H2O + 3-fumarylpyruvate <=> H(+) + pyruvate + fumarate(2-)  (intracellular)
   Genes: Bpro_0982 or Bpro_2124

12. 4-fumarylacetoacetate fumarylhydrolase, EC 3.7.1.2
   H2O + 4-fumarylacetoacetate(2-) <=> H(+) + acetoacetate + fumarate(2-)  (intracellular)
   Genes: Bpro_0446 or Bpro_2996 or MetaCyc_GHI4_1167_MONOMER or MetaCyc_GHI4_1703_MONOMER or MetaCyc_GHI4_2845_MONOMER or MetaCyc_GHI4_3717_MONOMER

13. L-tyrosine:pyruvate aminotransferase, EC 2.6.1.58
   pyruvate + L-tyrosine zwitterion <=> 3-(4-hydroxyphenyl)pyruvate + L-alanine zwitterion  (intracellular)
   Genes: Bpro_0805 or Bpro_1696 or Bpro_2175 or Bpro_2761

14. 4-Hydroxyphenylpyruvate:oxygen oxidoreductase (hydroxylating,decarboxylating), EC 1.13.11.27
   CO(2) + homogentisate <=> 3-(4-hydroxyphenyl)pyruvate + dioxygen  (intracellular)
   Genes: Bpro_4213 or Bpro_4496 or MetaCyc_GHI4_2574_MONOMER or MetaCyc_GHI4_4931_MONOMER or MetaCyc_GHI4_5214_MONOMER

15. L-tyrosine:2-oxoglutarate aminotransferase, EC 2.6.1.1, 2.6.1.5, 2.6.1.57, 2.6.1.9
   2-oxoglutarate + L-tyrosine zwitterion <=> 3-(4-hydroxyphenyl)pyruvate + L-glutamate  (intracellular)
   Genes: Bpro_0805 or Bpro_1696 or Bpro_2761 or Bpro_2175 or MetaCyc_GHI4_2896_MONOMER

16. L-Tyrosine:oxygen oxidoreductase (deaminating), EC 1.4.3.2
   H(+) + H2O + dioxygen + L-tyrosine zwitterion <=> H(+) + NH4(+) + 3-(4-hydroxyphenyl)pyruvate + hydrogen peroxide  (intracellular)
   Genes: Bpro_0805 or Bpro_1696 or Bpro_2175 or Bpro_2761

17. Gentisate:oxygen 1,2-oxidoreductase (decyclizing), EC 1.13.11.4
   H(+) + 3-maleylpyruvate <=> dioxygen + 2,5-dihydroxybenzoate  (intracellular)
   Genes: Bpro_0981 or Bpro_2125 or MetaCyc_GHI4_1702_MONOMER or MetaCyc_GHI4_2846_MONOMER

18. Homogentisate:oxygen 1,2-oxidoreductase (decyclizing), EC 1.13.11.5
   H(+) + 4-maleylacetoacetate <=> homogentisate + dioxygen  (intracellular)
   Genes: Bpro_2997 or MetaCyc_GHI4_3718_MONOMER

19. 4-Maleylacetoacetate cis-trans-isomerase, EC 5.2.1.2
   4-maleylacetoacetate <=> 4-fumarylacetoacetate(2-)  (intracellular)
   Genes: Bpro_2136 or MetaCyc_GHI4_1712_MONOMER or MetaCyc_GHI4_2857_MONOMER

20. 5-Carboxymethyl-2-hydroxymuconate delta2,delta4-2-oxo,delta3-isomerase, EC 5.3.3.10
   (3E)-5-oxopent-3-ene-1,2,5-tricarboxylate <=> 5-Carboxy-2-oxohept-3-enedioate  (intracellular)
   Genes: Bpro_0199